One subsystem of 487.517 (emmamglass/Bacterial_Pathogens_GENRE_Database), a genome-scale metabolic model of Neisseria meningitidis: 19 reactions and 14 genes.
The model file names no subsystems; reactions are grouped by the subsystem or pathway that their identifiers have in BiGG, VMH, KEGG or MetaCyc, so a group may be only a fragment of its pathway.
Identifiers like aak:AA2016_2790 are KEGG genes, often of other species, which seem to stand in for this genome's matching genes.

1. S-adenosylmethionine:diacylglycerylhomoserine N-methyltransferase (diacylglyceryl-N,N,N-trimethylhomoserine-forming)
   DGHS + 3 S-Adenosyl-L-methionine <=> DGTS + 3 S-Adenosyl-homocysteine + 3 H+  (cytosol)
   Genes: aak:AA2016_2790

2. Ethanolamine Ammonia-Lyase (Acetaldehyde-Forming), EC 4.3.1.7
   Aminoethanol => NH3 + Acetaldehyde  (cytosol)
   Genes: tjr:TherJR_0036

3. Phsophatidyl-L-serine carboxy-lyase, EC 4.1.1.65
   H+ + ps_BS <=> Phosphatidylethanolamine + CO2  (cytosol)
   Genes: lbl:LBL_1850 or nmd:NMBG2136_0936 or lbj:LBJ_1632

4. 2-Acyl-sn-glycero-3-phosphoethanolamine O-acyltransferase, EC 2.3.1.40
   L-1-Lysophosphatidylethanolamine + Acyl-[acyl-carrier protein] <=> Phosphatidylethanolamine + ACP  (cytosol)
   Genes: nst:Nstercoris_01073

5. Phosphatidylethanolamine 2-acylhydrolase, EC 3.1.1.4
   H2O + Phosphatidylethanolamine <=> L-2-Lysophosphatidylethanolamine + Carboxylic acid + H+  (cytosol)
   Genes: nma:NMA2021

6. L-2-Lysophosphatidylethanolamine aldehydohydrolase, EC 3.1.1.5
   L-1-Lysophosphatidylethanolamine + H2O <=> Glycerophosphoethanolamine + Carboxylic acid + H+  (cytosol)
   Genes: aym:YM304_37040

7. 1-Acyl-sn-glycero-3-phosphoethanolamine aldehydohydrolase, EC 3.1.1.5
   L-2-Lysophosphatidylethanolamine + H2O <=> Carboxylic acid + H+ + Glycerophosphoethanolamine  (cytosol)
   Genes: aym:YM304_37040

8. 2-Lysophosphatidylcholine Acylhydrolase, EC 3.1.1.5
   2-Lysolecithin + H2O <=> Carboxylic acid + H+ + Glycerophosphocholine  (cytosol)
   Genes: aym:YM304_37040

9. Phosphatidylserine 1-acylhydrolase, EC 3.1.1.32
   H2O + ps_BS <=> 2-Acyl-sn-glycero-3-phosphoserine + Carboxylic acid + H+  (cytosol)
   Genes: nma:NMA2021

10. Phosphatidylethanolamine 1-acylhydrolase, EC 3.1.1.32
   H2O + Phosphatidylethanolamine <=> Carboxylic acid + H+ + L-1-Lysophosphatidylethanolamine  (cytosol)
   Genes: nma:NMA2021

11. 2-Acyl-sn-glycero-3-phosphocholine acylhydrolase, EC 3.1.1.5
   3-Lysolecithin + H2O <=> Glycerophosphocholine + Fatty acid + H+  (cytosol)
   Genes: aym:YM304_37040

12. Phosphatidylcholine 2-acylhydrolase, EC 3.1.1.4
   H2O + Lecithin <=> H+ + 2-Lysolecithin + Fatty acid  (cytosol)
   Genes: nma:NMA2021

13. Phosphatidylcholine 1-acylhydrolase, EC 3.1.1.32
   H2O + Lecithin <=> H+ + 3-Lysolecithin + Fatty acid  (cytosol)
   Genes: nma:NMA2021

14. CTP:phosphatidate cytidyltransferase, EC 2.7.7.41
   CTP + 1,2-diacyl-sn-glycerol 3-phosphate <=> PPi + CDP-diacylglycerol  (cytosol)
   Genes: nmw:NMAA_1793

15. Cdp-Diacylglycerol:Phosphatidylglycerol 3-Phosphatidyltransferase, EC 2.7.8.-
   CDP-diacylglycerol + Phosphatidylglycerol <=> Cardiolipin + CMP + H+  (cytosol)
   Genes: nmw:NMAA_1268

16. cardiolipin synthase, EC 2.7.8.-
   2 Phosphatidylglycerol <=> Glycerol + Cardiolipin  (cytosol)
   Genes: poa:CW731_04880 or xph:XppCFBP6546_13635

17. Phosphatidylglycerophosphate phosphohydrolase, EC 3.1.3.27
   Phosphatidylglycerophosphate + H2O <=> Phosphate + Phosphatidylglycerol  (cytosol)
   Genes: nmw:NMAA_1542

18. 1.1.1.8-RXN, EC 1.1.1.94
   NAD + Glycerol-3-phosphate <=> NADH + H+ + Glycerone-phosphate  (cytosol)
   Genes: nma:NMA0375

19. Glycerol-3-Phosphate Dehydrogenase (Nad(P)+)-(Nadp), EC 1.1.1.94
   NADP + Glycerol-3-phosphate <=> NADPH + H+ + Glycerone-phosphate  (cytosol)
   Genes: nma:NMA0375

Subsystem: Glycerophospholipid metabolism